One subsystem of 1_base (AuReMe/MeneVal), a genome-scale metabolic model of an organism or community that the file does not name: 4 reactions and 7 genes.

1. Glycerate kinase 2
   D-glycerate + ATP -> H+ + 2-phospho-D-glycerate + ADP  (cytosol)
   Genes: (c3879) or (c0628)

2. Glycolate oxidase subunit glcD
   an oxidized unknown electron carrier + glycolate -> a reduced unknown two electron carrier + glyoxylate  (cytosol)
   Genes: c3709

3. Glyoxylate carboligase
   H+ + 2 glyoxylate -> CO2 + tartronate semialdehyde  (cytosol)
   Genes: (c0622) or (c0528)

4. 2-hydroxy-3-oxopropionate reductase
   D-glycerate + NAD+ <-> H+ + tartronate semialdehyde + NADH  (cytosol)
   Genes: (c0624) or (c3880)

Genes: c3879, c0628, c3709, c0622, c0528, c0624, c3880

Subsystem: glycolate and glyoxylate degradation I